# Aminobenzoate degradation - Porphyrobacter sp. HT-58-2
KEGG pathway phz00627
Organism: Porphyrobacter sp. HT-58-2 (Prokaryotes > Bacteria > Alphaproteobacteria > Porphyrobacter)
Projected from a reference pathway through KEGG orthologs, so not all of it need apply to this organism.
Class: Metabolism > Xenobiotics biodegradation and metabolism

[Reactions]
- Hydroxylaminobenzene => 2-Aminophenol. 2-Aminophenol <=> Hydroxylaminobenzene (R05383, EC 5.4.4.1). Catalysed by (hydroxyamino)benzene mutase: CHX26_00610, CHX26_09635.
- Crotonoyl-CoA => (S)-3-Hydroxybutanoyl-CoA. (S)-3-Hydroxybutanoyl-CoA <=> Crotonoyl-CoA + H2O (R03026, EC 4.2.1.17). Catalysed by enoyl-CoA hydratase: CHX26_00315.
- Benzonitrile => Benzoate. Benzonitrile + 2 H2O <=> Benzoate + Ammonia (R05591, EC 3.5.5.1). Catalysed by nitrilase: CHX26_12070.
- Benzamide => Benzoate. Benzamide + H2O <=> Benzoate + Ammonia (R05590, EC 3.5.1.4). Catalysed by amidase: CHX26_05425, CHX26_12515, CHX26_14985.
